Achromobacter xylosoxidans GCF_003031105.1 (cristalzucsd/Achromobacter_xylosoxidans): Glycine and Serine Metabolism
Organism: Achromobacter xylosoxidans
18 reactions and 31 genes.
The model file names no subsystems; reactions are grouped by the subsystem or pathway that their identifiers have in BiGG, VMH, KEGG or MetaCyc, so a group may be only a fragment of its pathway.

1. (S)-alpha-hydroxyglutarate dehydrogenase (AHGDx), EC 1.1.1.272, 1.1.1.399
   NAD+ + (S)-2-Hydroxyglutarate ⇌ 2-Oxoglutarate + H+ + NADH  (cytoplasm)
   Genes: G_WP_020925383__46__1
   MetaNetX MNXR95630

2. (R)-alpha-hydroxyglutarate dehydrogenase (ARHGDx)
   NAD+ + (R)-2-Hydroxyglutarate ⇌ 2-Oxoglutarate + H+ + NADH  (cytoplasm)
   Genes: G_WP_020925383__46__1

3. Phospho-L-serine phosphatase (periplasmic) (PSP_Lpp), EC 3.1.3.3
   H2O + O-Phospho-L-serine → L-Serine + Phosphate  (periplasm)
   Genes: I6I48_RS09110 or G_WP_107315951__46__1 or G_WP_054438407__46__1
   Rhea 21208, 21211; KEGG R00582; MetaNetX MNXR103260

4. N-methyltryptophan oxidase (MTRPOX), EC 1.5.3.2
   O2 + N-Methyltryptophan + H2O → Formaldehyde + L-Tryptophan + Hydrogen peroxide  (cytoplasm)
   Genes: G_WP_107316868__46__1 or G_WP_107316859__46__1 or G_WP_054515410__46__1 or G_WP_047990774__46__1
   Rhea 28009, 28008; MetaNetX MNXR101761

5. Phosphoglycerate dehydrogenase (PGCD), EC 1.1.1.95
   3-Phospho-D-glycerate + NAD+ → H+ + NADH + 3-Phosphohydroxypyruvate  (cytoplasm)
   Genes: G_WP_107316861__46__1 or I6I48_RS06080 or G_WP_107316243__46__1 or G_WP_020925383__46__1 or G_WP_054485486__46__1 or I6I48_RS17105 or I6I48_RS20095 or G_WP_107315628__46__1 or G_WP_006384017__46__1 or G_WP_232066913__46__1
   Rhea 12644, 12643; KEGG R01513; MetaNetX MNXR102527

6. Phosphoserine transaminase (PSERT), EC 2.6.1.52
   L-Glutamate + 3-Phosphohydroxypyruvate → 2-Oxoglutarate + O-Phospho-L-serine  (cytoplasm)
   Genes: serC
   Rhea 14331, 14329; KEGG R04173; MetaNetX MNXR103225

7. Phosphoserine phosphatase (L-serine) (PSP_L), EC 3.1.3.3
   O-Phospho-L-serine + H2O → L-Serine + Phosphate  (cytoplasm)
   Genes: I6I48_RS09110 or G_WP_107315951__46__1 or G_WP_054438407__46__1
   Rhea 21208, 21211; KEGG R00582; MetaNetX MNXR103260

8. L-serine deaminase (SERD_L), EC 4.3.1.15, 4.3.1.19, 4.3.1.17
   L-Serine → Ammonium + Pyruvate  (cytoplasm)
   Genes: I6I48_RS10845 or I6I48_RS13440
   Rhea 19170, 19169; KEGG R00220, R00223; MetaNetX MNXR104339

9. L-serine dehydrogenase (LSERDHr), EC 1.1.1.276
   L-Serine + NADP+ ⇌ H+ + 2-Aminomalonate semialdehyde + NADPH  (cytoplasm)
   Genes: I6I48_RS29625
   Rhea 21596, 21599; KEGG R06126; MetaNetX MNXR101242

10. D-serine dehydrogenase (DSERDHr)
   NADP+ + D-Serine ⇌ H+ + 2-Aminomalonate semialdehyde + NADPH  (cytoplasm)
   Genes: G_WP_006386777__46__1
   Rhea 30107, 30109; MetaNetX MNXR97797

11. Glycine hydroxymethyltransferase, reversible (GHMT2r), EC 2.1.2.1
   L-Serine + 5,6,7,8-Tetrahydrofolate ⇌ 5,10-Methylenetetrahydrofolate + H2O + Glycine  (cytoplasm)
   Genes: glyA or glyA
   Rhea 15481, 15483; KEGG R00945; MetaNetX MNXR100142

12. 4-hydroxy-L-threonine aldolase (4HTHRA)
   4-Hydroxy-L-threonine ⇌ Glycine + Glycolaldehyde  (cytoplasm)
   Genes: ltaE

13. Glycine C-acetyltransferase (GLYAT), EC 2.3.1.29, 2.3.1.37
   Acetyl-CoA + Glycine ⇌ L-2-Amino-3-oxobutanoate + CoA  (cytoplasm)
   Genes: G_WP_192888245__46__1
   Rhea 20736, 20737; KEGG R00371; MetaNetX MNXR100313

14. D-serine deaminase (SERD_D), EC 4.3.1.18
   D-Serine → Ammonium + Pyruvate  (cytoplasm)
   Genes: I6I48_RS10670
   Rhea 13980, 13979; KEGG R00221; MetaNetX MNXR104338

15. S-2-hydroxyglutarate oxidase (SHGO)
   O2 + (S)-2-Hydroxyglutarate → 2-Oxoglutarate + Hydrogen peroxide  (cytoplasm)
   Genes: G_WP_006388923__46__1

16. L-threonine dehydrogenase (THRD), EC 1.1.1.103
   L-Threonine + NAD+ → H+ + L-2-Amino-3-oxobutanoate + NADH  (cytoplasm)
   Genes: adhP
   Rhea 13161, 13164; KEGG R01465; MetaNetX MNXR103402

17. Glycerate kinase (GLYCK2), EC 2.7.1.31, 2.7.1.165
   ATP + (R)-Glycerate → D-Glycerate 2-phosphate + H+ + ADP  (cytoplasm)
   Genes: G_WP_045953353__46__1
   Rhea 27380, 27378; KEGG R08572; MetaNetX MNXR100329

18. Sarcosine oxidase (SARCOX), EC 1.5.3.1
   O2 + H2O + Sarcosine → Formaldehyde + Glycine + Hydrogen peroxide  (cytoplasm)
   Genes: G_WP_107316867__46__1 or G_WP_107316858__46__1
   Rhea 13315, 13314; KEGG R00610; MetaNetX MNXR104272